Path2Models BMID000000140227: Biotin metabolism
Organism: Burkholderia mallei (strain NCTC 10247)
18 reactions and 22 genes.
The model assigns no subsystems; reactions are grouped by the KEGG pathway of their KEGG reaction, so a group may be only a fragment of its pathway. Arrows are two-way because the pipeline did not curate directions.

- H(+) + AMP + Holo-[carboxylase] ⇌ biotinyl-5'-AMP + Apo-[carboxylase] in the intracellular. Biotinyl-5'-AMP:apo-[carboxylase] ligase (AMP-forming) (EC 6.3.4.10, 6.3.4.11, 6.3.4.15, 6.3.4.9), encoded by BMA10247_3204.
- H(+) + ATP + biotin ⇌ diphosphate(3-) + biotinyl-5'-AMP in the intracellular. biotin:CoA ligase (AMP-forming) (EC 6.2.1.11, 6.3.4.10, 6.3.4.11, 6.3.4.15, 6.3.4.9), encoded by BMA10247_3204.
- diphosphate(3-) + AMP + pimeloyl-CoA(5-) ⇌ CoA + pimelate(2-) + ATP in the intracellular. 6-Carboxyhyxanoate:CoA ligase (AMP-forming) (EC 6.2.1.14), encoded by MetaCyc_GH97_2262_MONOMER.
- 3 H(+) + dethiobiotin(1-) + ADP + phosphate ⇌ 7,8-diaminononanoate cation + CO(2) + ATP in the intracellular. 7,8-Diaminononanoate:carbon-dioxide cyclo-ligase (EC 6.3.3.3), encoded by BMA10247_2270 or MetaCyc_GH97_2261_MONOMER.
- H(+) + L-alanine zwitterion + pimeloyl-CoA(5-) ⇌ 8-amino-7-oxononanoic acid zwitterion + CoA + CO(2) in the intracellular. 6-Carboxyhexanoyl-CoA:L-alanine C-carboxyhexanoyltransferase (decarboxylating) (EC 2.3.1.47), encoded by BMA10247_2271 or MetaCyc_GH97_2155_MONOMER or MetaCyc_GH97_2262_MONOMER.
- 8-amino-7-oxononanoic acid zwitterion + S-adenosyl-L-methionine ⇌ 7,8-diaminononanoate cation + S-adenosyl-4-methylthio-2-oxobutanoate in the intracellular. S-Adenosyl-L-methionine:8-amino-7-oxononanoate aminotransferase (EC 2.6.1.62), encoded by BMA10247_2272 or MetaCyc_GH97_2263_MONOMER.
- 8-amino-7-oxononanoic acid zwitterion + CO(2) + holo-[acyl-carrier protein] ⇌ Pimelyl-[acyl-carrier protein] + L-alanine zwitterion in the intracellular. RXN-11484.c (EC 2.3.1.47), encoded by BMA10247_2271.
- CO(2) + holo-[acyl-carrier protein] + 3-Ketopimeloyl-[acp] methyl ester ⇌ carboxyacetyl-[acyl-carrier protein] + Glutaryl-[acp] methyl ester in the intracellular. glutaryl-[acp]-methyl-ester:malonyl-[acyl-carrier protein] C-acyltransferase (decarboxylating) (EC 2.3.1.179, 2.3.1.41), encoded by BMA10247_1798.
- H(+) + NADPH + Enoylglutaryl-[acp] methyl ester ⇌ NADP(+) + Glutaryl-[acp] methyl ester in the intracellular. glutaryl-[acp]-methyl-ester:NADP+ oxidoreductase (EC 1.3.1.10), encoded by BMA10247_1384 or BMA10247_A1486.
- H(+) + NADPH + 3-Ketoglutaryl-[acp] methyl ester ⇌ NADP(+) + 3-Hydroxyglutaryl-[acp] methyl ester in the intracellular. 3-hydroxyglutaryl-[acp]-methyl-ester:NADP+ oxidoreductase (EC 1.1.1.100), encoded by BMA10247_0361 or BMA10247_1592 or BMA10247_1800 or BMA10247_A0940 or BMA10247_A1272 or BMA10247_A1782.
- H2O + Enoylglutaryl-[acp] methyl ester ⇌ 3-Hydroxyglutaryl-[acp] methyl ester in the intracellular. 3-hydroxyglutaryl-[acp]-methyl-ester hydro-lyase (EC 4.2.1.59), encoded by BMA10247_1316.
- H(+) + NADPH + 3-Ketopimeloyl-[acp] methyl ester ⇌ NADP(+) + 3-Hydroxypimeloyl-[acp] methyl ester in the intracellular. 3-hydroxypimeloyl-[acp]-methyl-ester:NADP+ oxidoreductase (EC 1.1.1.100), encoded by BMA10247_0361 or BMA10247_1592 or BMA10247_1800 or BMA10247_A0940 or BMA10247_A1272 or BMA10247_A1782.
- H2O + Enoylpimeloyl-[acp] methyl ester ⇌ 3-Hydroxypimeloyl-[acp] methyl ester in the intracellular. 3-hydroxypimeloyl-[acp]-methyl-ester hydro-lyase (EC 4.2.1.59), encoded by BMA10247_1316.
- H(+) + NADPH + Enoylpimeloyl-[acp] methyl ester ⇌ Pimelyl-[acyl-carrier protein] methyl ester + NADP(+) in the intracellular. pimelyl-[acyl-carrier protein]-methyl-ester:NADP+ oxidoreductase (EC 1.3.1.10), encoded by BMA10247_1384 or BMA10247_A1486.
- H(+) + S-adenosyl-L-homocysteine + Malonyl-[acp] methyl ester ⇌ S-adenosyl-L-methionine + carboxyacetyl-[acyl-carrier protein] in the intracellular. S-adenosyl-L-methionine:malonyl-CoA O-methyltransferase (EC 2.1.1.197), encoded by BMA10247_2847.
- 2 H(+) + dethiobiotin(1-) + 2 S-adenosyl-L-methionine + 2 e(-) + a sulfur acceptor ⇌ biotin + 2 5'-deoxyadenosine + 2 L-methionine zwitterion in the intracellular. dethiobiotin:sulfur sulfurtransferase (EC 2.8.1.6), encoded by BMA10247_2269.
- CO(2) + holo-[acyl-carrier protein] + 3-Ketoglutaryl-[acp] methyl ester ⇌ carboxyacetyl-[acyl-carrier protein] + Malonyl-[acp] methyl ester in the intracellular. malonyl-[acyl-carrier protein]-methyl-ester:malonyl-[acyl-carrier protein] C-acyltransferase (EC 2.3.1.179, 2.3.1.41), encoded by BMA10247_1798.
- 2 H2O + Holo-[carboxylase] ⇌ Biocytin + 2 a peptide in the intracellular. R04869 (EC 3.4.-.-), encoded by BMA10247_1703 or BMA10247_A0716.

Genes: BMA10247_3204, BMA10247_2269, BMA10247_2270, MetaCyc_GH97_2261_MONOMER, BMA10247_2272, MetaCyc_GH97_2263_MONOMER, BMA10247_1703, BMA10247_A0716, BMA10247_2271, MetaCyc_GH97_2155_MONOMER, MetaCyc_GH97_2262_MONOMER, BMA10247_2847, BMA10247_0361, BMA10247_1592, BMA10247_1800, BMA10247_A0940, BMA10247_A1272, BMA10247_A1782, BMA10247_1316, BMA10247_1384, BMA10247_A1486, BMA10247_1798